Degradation of aromatic compounds - Sulfurospirillum diekertiae JPD-1
KEGG pathway sulj01220
Organism: Sulfurospirillum diekertiae JPD-1 (Prokaryotes > Bacteria > Campylobacterota > Sulfurospirillum)
Derived from the reference map by orthology, which does not show that the pathway is active here.
Class: Pathway map

[Reactions]
  2-Hydroxymuconate <=> gamma-Oxalocrotonate (R03966, EC 5.3.2.6). Catalysed by 4-oxalocrotonate tautomerase: SJPD1_1377.
  2-Hydroxy-5-methyl-cis,cis-muconate <=> 2-Oxo-5-methyl-cis-muconate (R05389, EC 5.3.2.6). Catalysed by 4-oxalocrotonate tautomerase: SJPD1_1377.
  2-Oxo-2,3-dihydrofuran-5-acetate => 3-Oxoadipate. 2-Oxo-2,3-dihydrofuran-5-acetate + H2O <=> 3-Oxoadipate (R02991, EC 3.1.1.24). Catalysed by 3-oxoadipate enol-lactonase: SJPD1_1864.
  2-Carboxy-2,5-dihydro-5-oxofuran-2-acetate => 2-Oxo-2,3-dihydrofuran-5-acetate. 2-Carboxy-2,5-dihydro-5-oxofuran-2-acetate <=> 2-Oxo-2,3-dihydrofuran-5-acetate + CO2 (R03470, EC 4.1.1.44). Catalysed by 4-carboxymuconolactone decarboxylase: SJPD1_2091, SJPD1_2104.
  Phenol => 4-Hydroxybenzoate. 4-Hydroxybenzoate <=> Phenol + CO2 (R01238, EC 4.1.1.61). Catalysed by flavin prenyltransferase: SJPD1_1629.
